# Metabolic pathways - Cutibacterium acnes hdn-1 (part 3 of 6)
KEGG pathway pacn01100
Organism: Cutibacterium acnes hdn-1 (Prokaryotes > Bacteria > Actinomycetota > Cutibacterium)
Derived from the reference map by orthology, which does not show that the pathway is active here.
Only part of this genome's gene assignments is listed here.

Heme biosynthesis, plants and bacteria, glutamate => heme (module M00121, partly present)
Step 1: L-Glutamate <=> L-Glutamyl-tRNA(Glu). tRNA(Glu) + L-Glutamate + ATP <=> L-Glutamyl-tRNA(Glu) + Diphosphate + AMP (R05578, EC 6.1.1.17). Catalysed by glutamyl-tRNA synthetase: TIA1EST1_06895, TIA1EST1_09180.
Step 2: L-Glutamyl-tRNA(Glu) <=> (S)-4-Amino-5-oxopentanoate. L-Glutamyl-tRNA(Glu) + NADPH + H+ <=> (S)-4-Amino-5-oxopentanoate + tRNA(Glu) + NADP+ (R04109, EC 1.2.1.70). Catalysed by glutamyl-tRNA reductase: TIA1EST1_01540.
Step 3: (S)-4-Amino-5-oxopentanoate <=> 5-Aminolevulinate. 5-Aminolevulinate <=> (S)-4-Amino-5-oxopentanoate (R02272, EC 5.4.3.8). Catalysed by glutamate-1-semialdehyde 2,1-aminomutase: TIA1EST1_01510.
Step 4: 5-Aminolevulinate <=> Porphobilinogen. 2 5-Aminolevulinate <=> Porphobilinogen + 2 H2O (R00036, EC 4.2.1.24). Catalysed by porphobilinogen synthase: TIA1EST1_01515.
Step 5: Porphobilinogen <=> Hydroxymethylbilane. 4 Porphobilinogen + H2O <=> Hydroxymethylbilane + 4 Ammonia (R00084, EC 2.5.1.61). Catalysed by hydroxymethylbilane synthase: TIA1EST1_01525.
Step 6: Hydroxymethylbilane <=> Uroporphyrinogen III. Hydroxymethylbilane <=> Uroporphyrinogen III + H2O (R03165, EC 4.2.1.75). Catalysed by uroporphyrinogen-III synthase: TIA1EST1_01520; uroporphyrinogen III methyltransferase / synthase: TIA1EST1_01615.
Step 7: Uroporphyrinogen III <=> Coproporphyrinogen III. Uroporphyrinogen III <=> Coproporphyrinogen III + 4 CO2 (R03197, EC 4.1.1.37). Catalysed by uroporphyrinogen decarboxylase: TIA1EST1_01535.
Step 8: Coproporphyrinogen III <=> Protoporphyrinogen IX. Reaction R03220 or R06895.
Step 9: Protoporphyrinogen IX <=> Protoporphyrin. Protoporphyrinogen IX + 3 Oxygen <=> Protoporphyrin + 3 Hydrogen peroxide (R03222, EC 1.3.3.4). Catalysed by protoporphyrinogen/coproporphyrinogen III oxidase: TIA1EST1_01530, TIA1EST1_10255.
Step 10: Protoporphyrin <=> Heme. Protoporphyrin + Fe2+ <=> Heme + 2 H+ (R00310, EC 4.98.1.1). Catalysed by protoporphyrin/coproporphyrin ferrochelatase: TIA1EST1_01545.

Riboflavin biosynthesis, plants and bacteria, GTP => riboflavin/FMN/FAD (module M00125, partly present)
Step 1: GTP <=> 2,5-Diamino-6-(5-phospho-D-ribosylamino)pyrimidin-4(3H)-one. GTP + 4 H2O <=> Formate + 2,5-Diamino-6-(5-phospho-D-ribosylamino)pyrimidin-4(3H)-one + 2 Orthophosphate (R00425, EC 3.5.4.25). Catalysed by 3,4-dihydroxy 2-butanone 4-phosphate synthase / GTP cyclohydrolase II: TIA1EST1_08640.
Step 2: 2,5-Diamino-6-(5-phospho-D-ribosylamino)pyrimidin-4(3H)-one <=> 5-Amino-6-(5'-phosphoribosylamino)uracil. 2,5-Diamino-6-(5-phospho-D-ribosylamino)pyrimidin-4(3H)-one + H2O <=> 5-Amino-6-(5'-phosphoribosylamino)uracil + Ammonia (R03459, EC 3.5.4.26). Catalysed by diaminohydroxyphosphoribosylaminopyrimidine deaminase / 5-amino-6-(5-phosphoribosylamino)uracil reductase: TIA1EST1_08650.
Step 3: 5-Amino-6-(5'-phosphoribosylamino)uracil <=> 5-Amino-6-(5'-phospho-D-ribitylamino)uracil. 5-Amino-6-(5'-phospho-D-ribitylamino)uracil + NADP+ <=> 5-Amino-6-(5'-phosphoribosylamino)uracil + NADPH + H+ (R03458, EC 1.1.1.193). Catalysed by diaminohydroxyphosphoribosylaminopyrimidine deaminase / 5-amino-6-(5-phosphoribosylamino)uracil reductase: TIA1EST1_08650.
Step 4: 5-Amino-6-(5'-phospho-D-ribitylamino)uracil <=> 5-Amino-6-(1-D-ribitylamino)uracil. Reaction R07280.
Step 5: New starting compound: D-Ribulose 5-phosphate <=> L-3,4-Dihydroxybutan-2-one 4-phosphate. D-Ribulose 5-phosphate <=> L-3,4-Dihydroxybutan-2-one 4-phosphate + Formate (R07281, EC 4.1.99.12). Catalysed by 3,4-dihydroxy 2-butanone 4-phosphate synthase / GTP cyclohydrolase II: TIA1EST1_08640.
Step 6: 5-Amino-6-(1-D-ribitylamino)uracil + L-3,4-Dihydroxybutan-2-one 4-phosphate <=> 6,7-Dimethyl-8-(D-ribityl)lumazine. 5-Amino-6-(1-D-ribitylamino)uracil + L-3,4-Dihydroxybutan-2-one 4-phosphate <=> 6,7-Dimethyl-8-(D-ribityl)lumazine + 2 H2O + Orthophosphate (R04457, EC 2.5.1.78). Catalysed by 6,7-dimethyl-8-ribityllumazine synthase: TIA1EST1_08635.
Step 7: 6,7-Dimethyl-8-(D-ribityl)lumazine <=> Riboflavin. 2 6,7-Dimethyl-8-(D-ribityl)lumazine <=> Riboflavin + 5-Amino-6-(1-D-ribitylamino)uracil (R00066, EC 2.5.1.9). Catalysed by riboflavin synthase: TIA1EST1_08645.
Step 8: Riboflavin <=> FMN. ATP + Riboflavin <=> ADP + FMN (R00549, EC 2.7.1.26). Catalysed by riboflavin kinase / FMN adenylyltransferase: TIA1EST1_07395; riboflavin kinase / FMN hydrolase: TIA1EST1_00310.
Step 9: FMN <=> FAD. ATP + FMN <=> Diphosphate + FAD (R00161, EC 2.7.7.2). Catalysed by riboflavin kinase / FMN adenylyltransferase: TIA1EST1_07395.

Heme biosynthesis, bacteria, glutamyl-tRNA => coproporphyrin III => heme (module M00926, partly present)
Step 1: L-Glutamyl-tRNA(Glu) <=> (S)-4-Amino-5-oxopentanoate. Reaction R04109 (TIA1EST1_01540), as in step 2 of module M00121.
Step 2: (S)-4-Amino-5-oxopentanoate <=> 5-Aminolevulinate. Reaction R02272 (TIA1EST1_01510), as in step 3 of module M00121.
Step 3: 5-Aminolevulinate <=> Porphobilinogen. Reaction R00036 (TIA1EST1_01515), as in step 4 of module M00121.
Step 4: Porphobilinogen <=> Hydroxymethylbilane. Reaction R00084 (TIA1EST1_01525), as in step 5 of module M00121.
Step 5: Hydroxymethylbilane <=> Uroporphyrinogen III. Reaction R03165 (TIA1EST1_01520, TIA1EST1_01615), as in step 6 of module M00121.
Step 6: Uroporphyrinogen III <=> Coproporphyrinogen III. Reaction R03197 (TIA1EST1_01535), as in step 7 of module M00121.
Step 7: Coproporphyrinogen III <=> Coproporphyrin III. Coproporphyrinogen III + 3 Oxygen <=> Coproporphyrin III + 3 Hydrogen peroxide (R04178, EC 1.3.3.15). Catalysed by protoporphyrinogen/coproporphyrinogen III oxidase: TIA1EST1_01530, TIA1EST1_10255.
Step 8: Coproporphyrin III <=> Fe-coproporphyrin III. Fe-coproporphyrin III + 2 H+ <=> Coproporphyrin III + Fe2+ (R11329, EC 4.99.1.9). Catalysed by protoporphyrin/coproporphyrin ferrochelatase: TIA1EST1_01545.
Step 9: Fe-coproporphyrin III <=> Heme. Reaction R11522.

De novo pyrimidine biosynthesis, glutamine (+ PRPP) => UMP (module M00051, partly present)
Step 1: L-Glutamine <=> Carbamoyl phosphate. 2 ATP + L-Glutamine + HCO3- + H2O <=> 2 ADP + Orthophosphate + L-Glutamate + Carbamoyl phosphate (R00575, EC 6.3.5.5). Catalysed by carbamoyl-phosphate synthase large subunit: TIA1EST1_04910; carbamoyl-phosphate synthase small subunit: TIA1EST1_04905.
Step 2: Carbamoyl phosphate <=> N-Carbamoyl-L-aspartate. Carbamoyl phosphate + L-Aspartate <=> Orthophosphate + N-Carbamoyl-L-aspartate (R01397, EC 2.1.3.2). Catalysed by aspartate carbamoyltransferase catalytic subunit: TIA1EST1_04895.
Step 3: N-Carbamoyl-L-aspartate <=> (S)-Dihydroorotate. (S)-Dihydroorotate + H2O <=> N-Carbamoyl-L-aspartate (R01993, EC 3.5.2.3). Catalysed by dihydroorotase: TIA1EST1_04900.
Step 4: (S)-Dihydroorotate <=> Orotate. (S)-Dihydroorotate + Fumarate <=> Orotate + Succinate (R01867, EC 1.3.98.1). Catalysed by dihydroorotate dehydrogenase (fumarate): TIA1EST1_00815. Alternatively: (S)-Dihydroorotate + NAD+ <=> Orotate + H+ + NADH (R01869, EC 1.3.1.14). Catalysed by dihydroorotate dehydrogenase (NAD+) catalytic subunit: TIA1EST1_04920.
Step 5: Orotate + 5-Phospho-alpha-D-ribose 1-diphosphate <=> Orotidine 5'-phosphate. Orotidine 5'-phosphate + Diphosphate <=> Orotate + 5-Phospho-alpha-D-ribose 1-diphosphate (R01870, EC 2.4.2.10). Catalysed by orotate phosphoribosyltransferase: TIA1EST1_04930.
Step 6: Orotidine 5'-phosphate <=> UMP. Orotidine 5'-phosphate <=> UMP + CO2 (R00965, EC 4.1.1.23). Catalysed by orotidine-5'-phosphate decarboxylase: TIA1EST1_04925.

Menaquinone biosynthesis, chorismate (+ polyprenyl-PP) => menaquinol (module M00116, partly present)
Step 1: Chorismate <=> Isochorismate (R01717, EC 5.4.4.2). Catalysed by menaquinone-specific isochorismate synthase: TIA1EST1_04440, TIA1EST1_09545.
Step 2: Isochorismate <=> 2-Succinyl-5-enolpyruvyl-6-hydroxy-3-cyclohexene-1-carboxylate. Isochorismate + 2-Oxoglutarate <=> 2-Succinyl-5-enolpyruvyl-6-hydroxy-3-cyclohexene-1-carboxylate + CO2 (R08165, EC 2.2.1.9). Catalysed by 2-succinyl-5-enolpyruvyl-6-hydroxy-3-cyclohexene-1-carboxylate synthase: TIA1EST1_04435.
Step 3: 2-Succinyl-5-enolpyruvyl-6-hydroxy-3-cyclohexene-1-carboxylate <=> (1R,6R)-6-Hydroxy-2-succinylcyclohexa-2,4-diene-1-carboxylate. Reaction R08166.
Step 4: (1R,6R)-6-Hydroxy-2-succinylcyclohexa-2,4-diene-1-carboxylate <=> 2-Succinylbenzoate. 2-Succinylbenzoate + H2O <=> (1R,6R)-6-Hydroxy-2-succinylcyclohexa-2,4-diene-1-carboxylate (R04031, EC 4.2.1.113). Catalysed by o-succinylbenzoate synthase: TIA1EST1_04430.
Step 5: 2-Succinylbenzoate <=> 2-Succinylbenzoyl-CoA. ATP + 2-Succinylbenzoate + CoA <=> AMP + Diphosphate + 2-Succinylbenzoyl-CoA (R04030, EC 6.2.1.26). Catalysed by o-succinylbenzoate---CoA ligase: TIA1EST1_04450.
Step 6: 2-Succinylbenzoyl-CoA <=> 1,4-Dihydroxy-2-naphthoyl-CoA. 2-Succinylbenzoyl-CoA <=> 1,4-Dihydroxy-2-naphthoyl-CoA + H2O (R07263, EC 4.1.3.36). Catalysed by naphthoate synthase: TIA1EST1_04455.
Step 7: 1,4-Dihydroxy-2-naphthoyl-CoA <=> 1,4-Dihydroxy-2-naphthoate. Reaction R07262.
Step 8: 1,4-Dihydroxy-2-naphthoate + all-trans-Polyprenyl diphosphate <=> Demethylmenaquinol. all-trans-Polyprenyl diphosphate + 1,4-Dihydroxy-2-naphthoate <=> Demethylmenaquinol + Diphosphate + CO2 (R10757, EC 2.5.1.74). Catalysed by 1,4-dihydroxy-2-naphthoate polyprenyltransferase: TIA1EST1_09590.
Step 9: Demethylmenaquinol <=> Menaquinol. Demethylmenaquinol + S-Adenosyl-L-methionine <=> Menaquinol + S-Adenosyl-L-homocysteine (R09736, EC 2.1.1.163). Catalysed by demethylmenaquinone methyltransferase / 2-methoxy-6-polyprenyl-1,4-benzoquinol methylase: TIA1EST1_09560.

Shikimate pathway, phosphoenolpyruvate + erythrose-4P => chorismate (module M00022, partly present)
Step 1: Phosphoenolpyruvate + D-Erythrose 4-phosphate <=> 2-Dehydro-3-deoxy-D-arabino-heptonate 7-phosphate. Phosphoenolpyruvate + D-Erythrose 4-phosphate + H2O <=> 2-Dehydro-3-deoxy-D-arabino-heptonate 7-phosphate + Orthophosphate (R01826, EC 2.5.1.54). Catalysed by 3-deoxy-7-phosphoheptulonate synthase: TIA1EST1_03675.
Step 2: 2-Dehydro-3-deoxy-D-arabino-heptonate 7-phosphate <=> 3-Dehydroquinate. 2-Dehydro-3-deoxy-D-arabino-heptonate 7-phosphate <=> 3-Dehydroquinate + Orthophosphate (R03083, EC 4.2.3.4). Catalysed by 3-dehydroquinate synthase: TIA1EST1_05840.
Step 3: 3-Dehydroquinate <=> 3-Dehydroshikimate. 3-Dehydroquinate <=> 3-Dehydroshikimate + H2O (R03084, EC 4.2.1.10). Catalysed by 3-dehydroquinate dehydratase II: TIA1EST1_08320.
Step 4: 3-Dehydroshikimate <=> Shikimate. Reaction R02413.
Step 5: Shikimate <=> Shikimate 3-phosphate. ATP + Shikimate <=> ADP + Shikimate 3-phosphate (R02412, EC 2.7.1.71). Catalysed by shikimate kinase: TIA1EST1_05835.
Step 6: Shikimate 3-phosphate <=> 5-O-(1-Carboxyvinyl)-3-phosphoshikimate. Phosphoenolpyruvate + Shikimate 3-phosphate <=> Orthophosphate + 5-O-(1-Carboxyvinyl)-3-phosphoshikimate (R03460, EC 2.5.1.19). Catalysed by 3-phosphoshikimate 1-carboxyvinyltransferase: TIA1EST1_06275.
Step 7: 5-O-(1-Carboxyvinyl)-3-phosphoshikimate <=> Chorismate. 5-O-(1-Carboxyvinyl)-3-phosphoshikimate <=> Chorismate + Orthophosphate (R01714, EC 4.2.3.5). Catalysed by chorismate synthase: TIA1EST1_05830.

Cobalamin biosynthesis, cobyrinate a,c-diamide => cobalamin (module M00122, partly present)
Step 1: Cob(II)yrinate a,c diamide <=> Adenosyl cobyrinate a,c diamide. 2 ATP + 2 Cob(II)yrinate a,c diamide + [Reduced NADPH---hemoprotein reductase] <=> 2 Triphosphate + 2 Adenosyl cobyrinate a,c diamide + [Oxidized NADPH---hemoprotein reductase] (R12184, EC 2.5.1.17). Catalysed by cob(I)alamin adenosyltransferase: TIA1EST1_06115; cob(I)alamin adenosyltransferase: TIA1EST1_02155.
Step 2: Adenosyl cobyrinate a,c diamide <=> Adenosyl cobyrinate hexaamide. Adenosyl cobyrinate a,c diamide + 4 L-Glutamine + 4 ATP + 4 H2O <=> Adenosyl cobyrinate hexaamide + 4 L-Glutamate + 4 Orthophosphate + 4 ADP (R05225, EC 6.3.5.10). Catalysed by adenosylcobyric acid synthase: TIA1EST1_02065.
Step 3: Adenosyl cobyrinate hexaamide <=> Adenosyl cobinamide. ATP + Adenosyl cobyrinate hexaamide + (R)-1-Aminopropan-2-ol <=> ADP + Orthophosphate + Adenosyl cobinamide (R07302, EC 6.3.1.10). Catalysed by adenosylcobinamide-phosphate synthase: TIA1EST1_02060.
Step 4: Adenosyl cobinamide <=> Adenosyl cobinamide phosphate. Reaction R05221 or R06558.
Alternative to steps 3-4: Adenosyl cobyrinate hexaamide <=> Adenosyl cobinamide phosphate. Adenosyl cobyrinate hexaamide + D-1-Aminopropan-2-ol O-phosphate + ATP <=> Adenosyl cobinamide phosphate + ADP + Orthophosphate (R06529, EC 6.3.1.10). Catalysed by adenosylcobinamide-phosphate synthase: TIA1EST1_02060.
Step 5: Adenosyl cobinamide phosphate <=> Adenosine-GDP-cobinamide. Reaction R05222.
Step 6: New starting compound: Dimethylbenzimidazole <=> N1-(5-Phospho-alpha-D-ribosyl)-5,6-dimethylbenzimidazole. Nicotinate D-ribonucleotide + Dimethylbenzimidazole <=> Nicotinate + N1-(5-Phospho-alpha-D-ribosyl)-5,6-dimethylbenzimidazole + H+ (R04148, EC 2.4.2.21). Catalysed by nicotinate-nucleotide--dimethylbenzimidazole phosphoribosyltransferase: TIA1EST1_02175, TIA1EST1_04680.
Step 7: N1-(5-Phospho-alpha-D-ribosyl)-5,6-dimethylbenzimidazole <=> alpha-Ribazole. Reaction R04594.
Step 8: Adenosine-GDP-cobinamide + alpha-Ribazole <=> Cobamide coenzyme. Cobamide coenzyme + GMP <=> Adenosine-GDP-cobinamide + alpha-Ribazole (R05223, EC 2.7.8.26). Catalysed by adenosylcobinamide-GDP ribazoletransferase: TIA1EST1_02180.

Thiamine biosynthesis, prokaryotes, AIR (+ DXP/glycine) => TMP/TPP (module M00895, partly present)
Step 1: Sulfur-carrier protein <=> Adenylyl-[sulfur-carrier protein]. Reaction R07459.
Step 2: Adenylyl-[sulfur-carrier protein] <=> Thiocarboxy-[sulfur-carrier protein]. Reaction R07461.
Step 3: New starting compound: Glycine <=> Iminoglycine. Glycine + Oxygen <=> Iminoglycine + Hydrogen peroxide (R07463, EC 1.4.3.19). Catalysed by glycine oxidase: TIA1EST1_02610.
Step 4: 1-Deoxy-D-xylulose 5-phosphate + Iminoglycine + Thiocarboxy-[sulfur-carrier protein] <=> 2-[(2R,5Z)-2-Carboxy-4-methylthiazol-5(2H)-ylidene]ethyl phosphate. 1-Deoxy-D-xylulose 5-phosphate + Iminoglycine + Thiocarboxy-[sulfur-carrier protein] <=> 2-[(2R,5Z)-2-Carboxy-4-methylthiazol-5(2H)-ylidene]ethyl phosphate + Sulfur-carrier protein + 2 H2O (R10247, EC 2.8.1.10). Catalysed by thiazole synthase: thiG (TIA1EST1_02600).
Step 5: 2-[(2R,5Z)-2-Carboxy-4-methylthiazol-5(2H)-ylidene]ethyl phosphate <=> 2-(2-Carboxy-4-methylthiazol-5-yl)ethyl phosphate. Reaction R09977.
Step 6: New starting compound: Aminoimidazole ribotide <=> 4-Amino-2-methyl-5-(phosphooxymethyl)pyrimidine. Reaction R03472.
Step 7: 4-Amino-2-methyl-5-(phosphooxymethyl)pyrimidine <=> 4-Amino-5-hydroxymethyl-2-methylpyrimidine diphosphate. Reaction R04509 (TIA1EST1_00560), as in step 3 of module M00899.
Step 8: 4-Amino-5-hydroxymethyl-2-methylpyrimidine diphosphate + 2-(2-Carboxy-4-methylthiazol-5-yl)ethyl phosphate <=> Thiamin monophosphate. 4-Amino-5-hydroxymethyl-2-methylpyrimidine diphosphate + 2-(2-Carboxy-4-methylthiazol-5-yl)ethyl phosphate <=> Thiamin monophosphate + Diphosphate + CO2 (R10712, EC 2.5.1.3). Catalysed by thiamine-phosphate pyrophosphorylase: TIA1EST1_00570, TIA1EST1_04355.
Step 9: Thiamin monophosphate <=> Thiamin diphosphate. ATP + Thiamin monophosphate <=> ADP + Thiamin diphosphate (R00617, EC 2.7.4.16). Catalysed by thiamine-monophosphate kinase: TIA1EST1_06765.

Ascorbate degradation, ascorbate => D-xylulose-5P (module M00550, partly present)
Step 1: Ascorbate <=> L-Ascorbate 6-phosphate. Protein N(pi)-phospho-L-histidine + Ascorbate <=> Protein histidine + L-Ascorbate 6-phosphate (R07671, EC 2.7.1.194). Catalysed by ascorbate PTS system EIIA or EIIAB component: TIA1EST1_02205; ascorbate PTS system EIIC component: TIA1EST1_02200.
Step 2: L-Ascorbate 6-phosphate <=> 3-Dehydro-L-gulonate 6-phosphate. Reaction R07677.
Step 3: 3-Dehydro-L-gulonate 6-phosphate <=> L-Xylulose 5-phosphate. 3-Dehydro-L-gulonate 6-phosphate + H+ <=> L-Xylulose 5-phosphate + CO2 (R07125, EC 4.1.1.85). Catalysed by 3-dehydro-L-gulonate-6-phosphate decarboxylase: TIA1EST1_04325.
Step 4: L-Xylulose 5-phosphate <=> L-Ribulose 5-phosphate. L-Ribulose 5-phosphate <=> L-Xylulose 5-phosphate (R03244, EC 5.1.3.22). Catalysed by L-ribulose-5-phosphate 3-epimerase: TIA1EST1_04330.
Step 5: L-Ribulose 5-phosphate <=> D-Xylulose 5-phosphate (R05850, EC 5.1.3.4). Catalysed by L-ribulose-5-phosphate 4-epimerase: TIA1EST1_04335, TIA1EST1_11460.

Fatty acid biosynthesis, initiation (module M00082, partly present)
Step 1: Acetyl-CoA <=> Malonyl-CoA. ATP + Acetyl-CoA + HCO3- <=> ADP + Orthophosphate + Malonyl-CoA (R00742, EC 6.4.1.2). Catalysed by acetyl-CoA/propionyl-CoA/long-chain acyl-CoA carboxylase, biotin carboxylase, biotin carboxyl carrier protein: TIA1EST1_08485.
Step 2: Malonyl-CoA <=> Malonyl-[acyl-carrier protein]. Malonyl-CoA + Acyl-carrier protein <=> CoA + Malonyl-[acyl-carrier protein] (R01626, EC 2.3.1.39). Catalysed by [acyl-carrier-protein] S-malonyltransferase: TIA1EST1_04835.
Step 3: From the substrate of step 1: Acetyl-CoA <=> Acetyl-[acyl-carrier protein]. Reaction R01624.
Step 4: Acetyl-[acyl-carrier protein] + Malonyl-[acyl-carrier protein] <=> Acetoacetyl-[acp]. Acetyl-[acyl-carrier protein] + Malonyl-[acyl-carrier protein] <=> Acetoacetyl-[acp] + CO2 + Acyl-carrier protein (R04355, EC 2.3.1.179). Catalysed by 3-oxoacyl-[acyl-carrier-protein] synthase II: TIA1EST1_04820.
Alternative to steps 3-4: Acetyl-CoA + Malonyl-[acyl-carrier protein] <=> Acetoacetyl-[acp]. Acetyl-CoA + Malonyl-[acyl-carrier protein] <=> Acetoacetyl-[acp] + CoA + CO2 (R10707, EC 2.3.1.180). Catalysed by 3-oxoacyl-[acyl-carrier-protein] synthase III: TIA1EST1_04830.

Molybdenum cofactor biosynthesis, GTP => molybdenum cofactor (module M00880, partly present)
Step 1: GTP <=> (8S)-3',8-Cyclo-7,8-dihydroguanosine 5'-triphosphate. GTP + S-Adenosyl-L-methionine + Reduced acceptor <=> (8S)-3',8-Cyclo-7,8-dihydroguanosine 5'-triphosphate + 5'-Deoxyadenosine + L-Methionine + Acceptor (R09394, EC 4.1.99.22). Catalysed by GTP 3',8-cyclase: TIA1EST1_02515.
Step 2: (8S)-3',8-Cyclo-7,8-dihydroguanosine 5'-triphosphate <=> Precursor Z. (8S)-3',8-Cyclo-7,8-dihydroguanosine 5'-triphosphate + H2O <=> Precursor Z + Diphosphate (R11372, EC 4.6.1.17). Catalysed by cyclic pyranopterin monophosphate synthase: TIA1EST1_02495.
Step 3: Precursor Z <=> Molybdopterin. Precursor Z + 2 Thiocarboxy-[sulfur-carrier protein] <=> Molybdopterin + 2 Sulfur-carrier protein (R09395, EC 2.8.1.12). Catalysed by molybdopterin synthase catalytic subunit: TIA1EST1_02505.
Step 4: Molybdopterin <=> Adenylated molybdopterin. Reaction R09726.
Step 5: Adenylated molybdopterin <=> Molybdoenzyme molybdenum cofactor. Adenylated molybdopterin + Molybdate <=> Molybdoenzyme molybdenum cofactor + AMP + H2O (R09735, EC 2.10.1.1). Catalysed by molybdopterin molybdotransferase: TIA1EST1_02470, TIA1EST1_02500.

Adenine ribonucleotide degradation, AMP => Urate (module M00958, partly present)
Step 1: AMP <=> IMP. Reaction R00181.
Step 2: IMP <=> Inosine. IMP + H2O <=> Inosine + Orthophosphate (R01126, EC 3.1.3.5). Catalysed by 5'-nucleotidase: TIA1EST1_09635.
Step 3: From the substrate of step 1: AMP <=> Adenosine. AMP + H2O <=> Adenosine + Orthophosphate (R00183, EC 3.1.3.5). Catalysed by 5'-nucleotidase: TIA1EST1_09635.
Step 4: Adenosine <=> Inosine. Adenosine + H2O <=> Inosine + Ammonia (R01560, EC 3.5.4.4). Catalysed by adenosine deaminase: TIA1EST1_11210; purine-nucleoside/S-methyl-5'-thioadenosine phosphorylase / adenosine deaminase: TIA1EST1_03850.
Step 5: Inosine <=> Hypoxanthine. Inosine + Orthophosphate <=> Hypoxanthine + alpha-D-Ribose 1-phosphate (R01863, EC 2.4.2.1). Catalysed by purine-nucleoside phosphorylase: TIA1EST1_08500; purine-nucleoside/S-methyl-5'-thioadenosine phosphorylase / adenosine deaminase: TIA1EST1_03850.
Step 6: Hypoxanthine <=> Xanthine. Reaction R01768 or R01769.
Step 7: Xanthine <=> Urate. Reaction R02103 or R02107.

Tryptophan biosynthesis, chorismate => tryptophan (module M00023, partly present)
Step 1: Chorismate <=> Anthranilate. Reaction R00985 or R00986.
Step 2: Anthranilate <=> N-(5-Phospho-D-ribosyl)anthranilate. Reaction R01073.
Step 3: N-(5-Phospho-D-ribosyl)anthranilate <=> 1-(2-Carboxyphenylamino)-1-deoxy-D-ribulose 5-phosphate (R03509, EC 5.3.1.24). Catalysed by phosphoribosyl isomerase A: TIA1EST1_05700.
Step 4: 1-(2-Carboxyphenylamino)-1-deoxy-D-ribulose 5-phosphate <=> Indoleglycerol phosphate. 1-(2-Carboxyphenylamino)-1-deoxy-D-ribulose 5-phosphate <=> Indoleglycerol phosphate + CO2 + H2O (R03508, EC 4.1.1.48). Catalysed by indole-3-glycerol phosphate synthase: TIA1EST1_05570.
Step 5: Indoleglycerol phosphate <=> L-Tryptophan. L-Serine + Indoleglycerol phosphate <=> L-Tryptophan + D-Glyceraldehyde 3-phosphate + H2O (R02722, EC 4.2.1.20). Catalysed by tryptophan synthase alpha chain: TIA1EST1_05580; tryptophan synthase beta chain: TIA1EST1_05575.

Tyrosine biosynthesis, chorismate => HPP => tyrosine (module M00025, partly present)
Step 1: Chorismate <=> Prephenate (R01715, EC 5.4.99.5). Catalysed by chorismate mutase: TIA1EST1_08715.
Step 2: Prephenate <=> 3-(4-Hydroxyphenyl)pyruvate. Prephenate + NAD+ <=> 3-(4-Hydroxyphenyl)pyruvate + CO2 + NADH + H+ (R01728, EC 1.3.1.12). Catalysed by prephenate dehydrogenase: TIA1EST1_05965.
Step 3: 3-(4-Hydroxyphenyl)pyruvate <=> L-Tyrosine. L-Tyrosine + 2-Oxoglutarate <=> 3-(4-Hydroxyphenyl)pyruvate + L-Glutamate (R00734, EC 2.6.1.9). Catalysed by histidinol-phosphate aminotransferase: TIA1EST1_00170, TIA1EST1_05685.

Histidine degradation, histidine => N-formiminoglutamate => glutamate (module M00045, partly present)
Step 1: L-Histidine <=> Urocanate. L-Histidine <=> Urocanate + Ammonia (R01168, EC 4.3.1.3). Catalysed by histidine ammonia-lyase: TIA1EST1_10650.
Step 2: Urocanate <=> 4-Imidazolone-5-propanoate. 4-Imidazolone-5-propanoate <=> Urocanate + H2O (R02914, EC 4.2.1.49). Catalysed by urocanate hydratase: TIA1EST1_10625.
Step 3: 4-Imidazolone-5-propanoate <=> N-Formimino-L-glutamate. 4-Imidazolone-5-propanoate + H2O <=> N-Formimino-L-glutamate (R02288, EC 3.5.2.7). Catalysed by imidazolonepropionase: TIA1EST1_10640.
Step 4: N-Formimino-L-glutamate <=> N-Formyl-L-glutamate. Reaction R02286.
Step 5: N-Formyl-L-glutamate <=> L-Glutamate. Reaction R00525.

Propanoyl-CoA metabolism, propanoyl-CoA => succinyl-CoA (module M00741, partly present)
Step 1: Propanoyl-CoA <=> (S)-Methylmalonyl-CoA. ATP + Propanoyl-CoA + HCO3- <=> ADP + Orthophosphate + (S)-Methylmalonyl-CoA (R01859, EC 6.4.1.3). Catalysed by acetyl-CoA/propionyl-CoA/long-chain acyl-CoA carboxylase, biotin carboxylase, biotin carboxyl carrier protein: TIA1EST1_08485; propionyl-CoA/long-chain acyl-CoA carboxylase carboxyl transferase subunit: TIA1EST1_08430.
Step 2: (S)-Methylmalonyl-CoA <=> (R)-Methylmalonyl-CoA. (R)-Methylmalonyl-CoA <=> (S)-Methylmalonyl-CoA (R02765, EC 5.1.99.1). Catalysed by methylmalonyl-CoA/ethylmalonyl-CoA epimerase: TIA1EST1_05440.
Step 3: (R)-Methylmalonyl-CoA <=> Succinyl-CoA (R00833, EC 5.4.99.2). Catalysed by methylmalonyl-CoA mutase: TIA1EST1_03030, TIA1EST1_03035.

Denitrification, nitrate => nitrogen (module M00529, partly present)
Step 1: Nitrate <=> Nitrite. Nitrite + Acceptor + H2O <=> Nitrate + Reduced acceptor (R00798, EC 1.7.99.-). Catalysed by nitrate reductase / nitrite oxidoreductase, alpha subunit: narZ (TIA1EST1_02555); nitrate reductase / nitrite oxidoreductase, beta subunit: narY (TIA1EST1_02550); nitrate reductase gamma subunit: TIA1EST1_02540.
Step 2: Nitrite <=> Nitric oxide. Nitric oxide + H2O + Ferricytochrome c <=> Nitrite + Ferrocytochrome c + H+ (R00783, EC 1.7.2.1). Catalysed by nitrite reductase (NO-forming): TIA1EST1_00470. Alternatively: Nitric oxide + H2O + Oxidized azurin <=> Nitrite + Reduced azurin + H+ (R00785, EC 1.7.2.1). Catalysed by nitrite reductase (NO-forming): TIA1EST1_00470.
Step 3: Nitric oxide <=> Nitrous oxide. Reaction R00294.
Step 4: Nitrous oxide <=> Nitrogen. Reaction R02804.

Galactose degradation, Leloir pathway, galactose => alpha-D-glucose-1P (module M00632, partly present)
Step 1: D-Galactose <=> alpha-D-Galactose (R10619, EC 5.1.3.3). Catalysed by aldose 1-epimerase: TIA1EST1_04985.
Step 2: alpha-D-Galactose <=> alpha-D-Galactose 1-phosphate. ATP + alpha-D-Galactose <=> ADP + alpha-D-Galactose 1-phosphate (R01092, EC 2.7.1.6). Catalysed by galactokinase: TIA1EST1_10785, TIA1EST1_11285.
Step 3: alpha-D-Galactose 1-phosphate + UDP-glucose <=> UDP-alpha-D-galactose + D-Glucose 1-phosphate. Reaction R00955.
Step 4: UDP-alpha-D-galactose <=> UDP-glucose. UDP-glucose <=> UDP-alpha-D-galactose (R00291, EC 5.1.3.2). Catalysed by UDP-glucose 4-epimerase: TIA1EST1_00335.

Cysteine biosynthesis, methionine => cysteine (module M00609, partly present)
Step 1: L-Methionine <=> S-Adenosyl-L-methionine. Orthophosphate + Diphosphate + S-Adenosyl-L-methionine <=> ATP + L-Methionine + H2O (R00177, EC 2.5.1.6). Catalysed by S-adenosylmethionine synthetase: TIA1EST1_05890.
Step 2: S-Adenosyl-L-methionine <=> S-Adenosyl-L-homocysteine. Reaction R10404.
Step 3: S-Adenosyl-L-homocysteine <=> S-Ribosyl-L-homocysteine. S-Adenosyl-L-homocysteine + H2O <=> S-Ribosyl-L-homocysteine + Adenine (R00194, EC 3.2.2.9). Catalysed by adenosylhomocysteine nucleosidase: TIA1EST1_05390.
Step 4: S-Ribosyl-L-homocysteine <=> L-Homocysteine. S-Ribosyl-L-homocysteine <=> (S)-4,5-Dihydroxypentane-2,3-dione + L-Homocysteine (R01291, EC 4.4.1.21). Catalysed by S-ribosylhomocysteine lyase: TIA1EST1_02230.
Step 5: L-Homocysteine <=> L-Cystathionine. Reaction R10305.
Step 6: L-Cystathionine <=> L-Cysteine. Reaction R01001.

Glycogen biosynthesis, glucose-1P => glycogen/starch (module M00854, partly present)
Step 1: D-Glucose 1-phosphate <=> UDP-glucose. Reaction R00289 (TIA1EST1_02440), as in step 3 of module M00549.
Step 2: UDP-glucose <=> Amylose. Reaction R00292.
Step 3: From the substrate of step 1: D-Glucose 1-phosphate <=> ADP-glucose. ATP + D-Glucose 1-phosphate <=> Diphosphate + ADP-glucose (R00948, EC 2.7.7.27). Catalysed by glucose-1-phosphate adenylyltransferase: TIA1EST1_03220.
Step 4: ADP-glucose <=> Amylose. Reaction R02421.
Step 5: Amylose <=> Starch (R02110, EC 2.4.1.18). Catalysed by 1,4-alpha-glucan branching enzyme: TIA1EST1_05475.

Acylglycerol degradation (module M00098, partly present)
Step 1: Triacylglycerol <=> 1,2-Diacyl-sn-glycerol. Triacylglycerol + H2O <=> 1,2-Diacyl-sn-glycerol + Fatty acid (R02250, EC 3.1.1.3). Catalysed by triacylglycerol lipase: TIA1EST1_10300.
Step 2: 1,2-Diacyl-sn-glycerol <=> 1-Acylglycerol. 1,2-Diacyl-sn-glycerol + H2O <=> 1-Acylglycerol + Fatty acid (R02687, EC 3.1.1.3). Catalysed by triacylglycerol lipase: TIA1EST1_10300.
Step 3: 1-Acylglycerol <=> Glycerol. Reaction R01351.

Guanine ribonucleotide degradation, GMP => Urate (module M00959, partly present)
Step 1: GMP <=> Guanosine. GMP + H2O <=> Guanosine + Orthophosphate (R01227, EC 3.1.3.5). Catalysed by 5'-nucleotidase: TIA1EST1_09635.
Step 2: Guanosine <=> Guanine. Guanosine + Orthophosphate <=> Guanine + alpha-D-Ribose 1-phosphate (R02147, EC 2.4.2.1). Catalysed by purine-nucleoside phosphorylase: TIA1EST1_08500; purine-nucleoside/S-methyl-5'-thioadenosine phosphorylase / adenosine deaminase: TIA1EST1_03850.
Step 3: Guanine <=> Xanthine. Reaction R01676.
Step 4: Xanthine <=> Urate. Reaction R02103 or R02107.

Further reactions
Acetoacetyl-[acp] <=> (3R)-3-Hydroxybutanoyl-[acyl-carrier protein]. (3R)-3-Hydroxybutanoyl-[acyl-carrier protein] + NADP+ <=> Acetoacetyl-[acp] + NADPH + H+ (R04533, EC 1.1.1.100). Catalysed by 3-oxoacyl-[acyl-carrier protein] reductase: TIA1EST1_08930.
Butyryl-[acp] + Malonyl-[acyl-carrier protein] <=> 3-Oxohexanoyl-[acp]. Butyryl-[acp] + Malonyl-[acyl-carrier protein] <=> 3-Oxohexanoyl-[acp] + CO2 + Acyl-carrier protein (R04952, EC 2.3.1.179). Catalysed by 3-oxoacyl-[acyl-carrier-protein] synthase II: TIA1EST1_04820.
